One subsystem of AGORA2 Escherichia coli KTE9, a genome-scale metabolic model of Escherichia coli KTE9, version 2.01: 209 reactions and 73 genes (part 2 of 2).

- 1-isotetradecanoyl-sn-glycerol 3-phosphate (12-methyl-tridecanoyl, iso-C14) + fa1coa,Iso-C14:0 CoA Isotetradecanoyl-CoA → Coenzyme A + proton + 1,2-diisotetradecanoyl-sn-glycerol 3-phosphate (12-methyl-tridecanoyl, iso-C14) in the cytosol. isotetradecanoyl-1-acylglycerol-3-phosphate O-acyltransferase (EC 2.3.1.51), encoded by WP_000965712.1 or WCK_RS03990.
- CTP + proton + 1,2-diisotetradecanoyl-sn-glycerol 3-phosphate (12-methyl-tridecanoyl, iso-C14) → CDP-1,2-diisotetradecanoylglycerol (12-methyl-tridecanoyl, iso-C14) + Diphosphate in the cytosol. isotetradecanoyl-phosphatidate cytidylyltransferase (EC 2.7.7.41), encoded by WP_000922446.1 or WCK_RS18585 or WCK_RS12370.
- CDP-1,2-diisotetradecanoylglycerol (12-methyl-tridecanoyl, iso-C14) + Glycerol 3-phosphate → CMP + proton + Phosphatidylglycerophosphate (12-methyltridecanoyl, iso-C14) in the cytosol. isotetradecanoyl-CDPdiacylglycerolsn-glycerol-3-phosphate 3-phosphatidyltransferase (EC 2.7.8.5), encoded by WP_001160187.1 or WCK_RS12375 or WCK_RS09650.
- Water + Phosphatidylglycerophosphate (12-methyltridecanoyl, iso-C14) → Phosphatidylglycerol (12-methyltridecanoyl, iso-C14) + hydrogenphosphate in the cytosol. isotetradecanoyl-Phosphatidylglycerophosphate phosphohydrolase (EC 3.1.3.27), encoded by (WCK_RS17405 or WP_000154043.1) or (WCK_RS13185 or WP_001256551.1).
- CDP-1,2-diisotetradecanoylglycerol (12-methyl-tridecanoyl, iso-C14) + L-serine → CMP + proton + Phosphatidylserine (12-methyl-tridecanoyl, iso-C14) in the cytosol. isotetradecanoyl-CDPdiacylglycerol-serine O-phosphatidyltransferase (EC 2.7.8.8), encoded by WCK_RS06115.
- proton + Phosphatidylserine (12-methyl-tridecanoyl, iso-C14) → Carbon dioxide + Phosphatidylethanolamine (12-methyl-tridecanoyl, iso-C14) in the cytosol. isotetradecanoyl-phosphatidylserine decarboxylase (EC 4.1.1.65), encoded by WCK_RS20530.
- Glycerol 3-phosphate + proton + fa3coa,Iso-C15:0 CoA Isopentadecanoyl-CoA → 1-isopentadecanoyl-sn-glycerol 3-phosphate (13-methyl-tetradecanoyl, iso-C15) + Coenzyme A in the cytosol. isopentadecanoyl-glycerol-3-phosphate O-acyltransferase (EC 2.3.1.15), encoded by (WCK_RS21130 or WP_001579014.1) or (WCK_RS14035 and WCK_RS03765).
- 1-isopentadecanoyl-sn-glycerol 3-phosphate (13-methyl-tetradecanoyl, iso-C15) + fa3coa,Iso-C15:0 CoA Isopentadecanoyl-CoA → Coenzyme A + proton + 1,2-diisopentadecanoyl-sn-glycerol 3-phosphate (13-methyl-tetradecanoyl, iso-C15) in the cytosol. isopentadecanoyl-1-acylglycerol-3-phosphate O-acyltransferase (EC 2.3.1.51), encoded by WP_000965712.1 or WCK_RS03990.
- CTP + proton + 1,2-diisopentadecanoyl-sn-glycerol 3-phosphate (13-methyl-tetradecanoyl, iso-C15) → CDP-1,2-diisopentadecanoylglycerol (13-methyl-tetradecanoyl, iso-C15) + Diphosphate in the cytosol. isopentadecanoyl-phosphatidate cytidylyltransferase (EC 2.7.7.41), encoded by WCK_RS18585 or WP_000922446.1 or WCK_RS12370.
- CDP-1,2-diisopentadecanoylglycerol (13-methyl-tetradecanoyl, iso-C15) + Glycerol 3-phosphate → CMP + proton + Phosphatidylglycerophosphate (13-methyltetradecanoyl, iso-C15) in the cytosol. isopentadecanoyl-CDPdiacylglycerolsn-glycerol-3-phosphate 3-phosphatidyltransferase (EC 2.7.8.5), encoded by WP_001160187.1 or WCK_RS09650 or WCK_RS12375.
- Water + Phosphatidylglycerophosphate (13-methyltetradecanoyl, iso-C15) → Phosphatidylglycerol (13-methyltetradecanoyl, iso-C15) + hydrogenphosphate in the cytosol. isopentadecanoyl-Phosphatidylglycerophosphate phosphohydrolase (EC 3.1.3.27), encoded by (WP_000154043.1 or WCK_RS17405) or (WCK_RS13185 or WP_001256551.1).
- CDP-1,2-diisopentadecanoylglycerol (13-methyl-tetradecanoyl, iso-C15) + L-serine → CMP + proton + Phosphatidylserine (13-methyl-tetradecanoyl, iso-C15) in the cytosol. isopentadecanoyl-CDPdiacylglycerol-serine O-phosphatidyltransferase (EC 2.7.8.8), encoded by WCK_RS06115.
- proton + Phosphatidylserine (13-methyl-tetradecanoyl, iso-C15) → Carbon dioxide + Phosphatidylethanolamine (13-methyl-tetradecanoyl, iso-C15) in the cytosol. isopentadecanoyl-phosphatidylserine decarboxylase (EC 4.1.1.65), encoded by WCK_RS20530.
- Glycerol 3-phosphate + proton + fa6coa,Iso-C16:0 CoA Isohexadecanoyl-CoA → 1-isohexadecanoyl-sn-glycerol 3-phosphate (14-methyl-pentadecanoyl, iso-C16) + Coenzyme A in the cytosol. isohexadecanoyl-glycerol-3-phosphate O-acyltransferase (EC 2.3.1.15), encoded by (WP_001579014.1 or WCK_RS21130) or (WCK_RS03765 and WCK_RS14035).
- 1-isohexadecanoyl-sn-glycerol 3-phosphate (14-methyl-pentadecanoyl, iso-C16) + fa6coa,Iso-C16:0 CoA Isohexadecanoyl-CoA → Coenzyme A + proton + 1,2-diisohexadecanoyl-sn-glycerol 3-phosphate (14-methyl-pentadecanoyl, iso-C16) in the cytosol. isohexadecanoyl-1-acylglycerol-3-phosphate O-acyltransferase (EC 2.3.1.51), encoded by WCK_RS03990 or WP_000965712.1.
- CTP + proton + 1,2-diisohexadecanoyl-sn-glycerol 3-phosphate (14-methyl-pentadecanoyl, iso-C16) → CDP-1,2-diisohexadecanoylglycerol (14-methyl-pentadecanoyl, iso-C16) + Diphosphate in the cytosol. isohexadecanoyl-phosphatidate cytidylyltransferase (EC 2.7.7.41), encoded by WCK_RS18585 or WP_000922446.1 or WCK_RS12370.
- CDP-1,2-diisohexadecanoylglycerol (14-methyl-pentadecanoyl, iso-C16) + Glycerol 3-phosphate → CMP + proton + Phosphatidylglycerophosphate (14-methylpentadecanoyl, iso-C16) in the cytosol. isohexadecanoyl-CDPdiacylglycerolsn-glycerol-3-phosphate 3-phosphatidyltransferase (EC 2.7.8.5), encoded by WCK_RS09650 or WCK_RS12375 or WP_001160187.1.
- Water + Phosphatidylglycerophosphate (14-methylpentadecanoyl, iso-C16) → Phosphatidylglycerol (14-methylpentadecanoyl, iso-C16) + hydrogenphosphate in the cytosol. isohexadecanoyl-Phosphatidylglycerophosphate phosphohydrolase (EC 3.1.3.27), encoded by (WCK_RS17405 or WP_000154043.1) or (WCK_RS13185 or WP_001256551.1).
- CDP-1,2-diisohexadecanoylglycerol (14-methyl-pentadecanoyl, iso-C16) + L-serine → CMP + proton + Phosphatidylserine (14-methyl-pentadecanoyl, iso-C16) in the cytosol. isohexadecanoyl-CDPdiacylglycerol-serine O-phosphatidyltransferase (EC 2.7.8.8), encoded by WCK_RS06115.
- proton + Phosphatidylserine (14-methyl-pentadecanoyl, iso-C16) → Carbon dioxide + Phosphatidylethanolamine (14-methyl-pentadecanoyl, iso-C16) in the cytosol. isohexadecanoyl-phosphatidylserine decarboxylase (EC 4.1.1.65), encoded by WCK_RS20530.
- Glycerol 3-phosphate + fa11coa, Iso-C17:0 CoA Isoheptadecanoyl-CoA → 1-isoheptadecanoyl-sn-glycerol 3-phosphate (15-methyl-hexadecanoyl, iso-C17) + Coenzyme A in the cytosol. isoheptadecanoyl-glycerol-3-phosphate O-acyltransferase (EC 2.3.1.15), encoded by (WP_001579014.1 or WCK_RS21130) or (WCK_RS03765 and WCK_RS14035).
- 1-isoheptadecanoyl-sn-glycerol 3-phosphate (15-methyl-hexadecanoyl, iso-C17) + fa11coa, Iso-C17:0 CoA Isoheptadecanoyl-CoA → Coenzyme A + 1,2-diisoheptadecanoyl-sn-glycerol 3-phosphate (15-methyl-hexadecanoyl, iso-C17) in the cytosol. isoheptadecanoyl-1-acylglycerol-3-phosphate O-acyltransferase (EC 2.3.1.51), encoded by WCK_RS03990 or WP_000965712.1.
- CTP + proton + 1,2-diisoheptadecanoyl-sn-glycerol 3-phosphate (15-methyl-hexadecanoyl, iso-C17) → CDP-1,2-diisoheptadecanoylglycerol (15-methyl-hexadecanoyl, iso-C17) + Diphosphate in the cytosol. isoheptadecanoyl-phosphatidate cytidylyltransferase (EC 2.7.7.41), encoded by WCK_RS12370 or WP_000922446.1 or WCK_RS18585.
- CDP-1,2-diisoheptadecanoylglycerol (15-methyl-hexadecanoyl, iso-C17) + Glycerol 3-phosphate → CMP + proton + Phosphatidylglycerophosphate (15-methyl-hexadecanoyl, iso-C17) in the cytosol. isoheptadecanoyl-CDPdiacylglycerolsn-glycerol-3-phosphate 3-phosphatidyltransferase (EC 2.7.8.5), encoded by WP_001160187.1 or WCK_RS12375 or WCK_RS09650.
- Water + Phosphatidylglycerophosphate (15-methyl-hexadecanoyl, iso-C17) → Phosphatidylglycerol (15-methyl-hexadecanoyl, iso-C17) + hydrogenphosphate in the cytosol. isoheptadecanoyl-Phosphatidylglycerophosphate phosphohydrolase (EC 3.1.3.27), encoded by (WP_000154043.1 or WCK_RS17405) or (WP_001256551.1 or WCK_RS13185).
- CDP-1,2-diisoheptadecanoylglycerol (15-methyl-hexadecanoyl, iso-C17) + L-serine → CMP + proton + Phosphatidylserine (15-methyl-hexadecanoyl, iso-C17) in the cytosol. isoheptadecanoyl-CDPdiacylglycerol-serine O-phosphatidyltransferase (EC 2.7.8.8), encoded by WCK_RS06115.
- proton + Phosphatidylserine (15-methyl-hexadecanoyl, iso-C17) → Carbon dioxide + Phosphatidylethanolamine (15-methyl-hexadecanoyl, iso-C17) in the cytosol. isoheptadecanoyl-phosphatidylserine decarboxylase (EC 4.1.1.65), encoded by WCK_RS20530.
- CTP + Glycerol 3-phosphate + proton → CDPglycerol + Diphosphate in the cytosol. glycerol-3-phosphate cytidylyltransferase (EC 2.7.7.39), encoded by WP_001261187.1 or WCK_RS04310.
- Glycerol 3-phosphate + Nicotinamide adenine dinucleotide ⇌ Dihydroxyacetone phosphate + proton + Nicotinamide adenine dinucleotide - reduced in the cytosol. Glycerol-3-Phosphate Dehydrogenase (NAD) (EC 1.1.1.94), encoded by WCK_RS01025 or WCK_RS01025.
- Dihydroxyacetone phosphate + Water → glycerone + hydrogenphosphate in the cytosol. Alkaline Phosphatase (EC 3.1.3.1), encoded by WP_001577835.1 or WCK_RS17580.
- Acyl coenzyme A + Dihydroxyacetone phosphate ⇌ 1-acylglycerone 3-phosphate(2-) + Coenzyme A + proton in the cytosol. Acyl-CoA:glycerone-phosphate O-acyltransferase, encoded by WCK_RS21305 or WP_001122782.1.
- Glycerol 3-phosphate + Nicotinamide adenine dinucleotide phosphate → Dihydroxyacetone phosphate + proton + Nicotinamide adenine dinucleotide phosphate - reduced in the cytosol. glycerol-3-phosphate dehydrogenase (NADP) (EC 1.1.1.94), encoded by WCK_RS01025 or WCK_RS01025.
- Glycerol 3-phosphate + Ubiquinone-8 → Dihydroxyacetone phosphate + Ubiquinol-8 in the cytosol. glycerol-3-phosphate dehydrogenase (ubiquinone-8) (EC 1.1.99.5), encoded by WP_001579129.1.
- Glycerol 3-phosphate + Menaquinone 8 → Dihydroxyacetone phosphate + Menaquinol 8 in the cytosol. glycerol-3-phosphate dehydrogenase (menaquinone-8) (EC 1.1.99.5), encoded by WCK_RS02065 or ((WP_001578690.1 or WCK_RS07980) and WCK_RS07985).
- 2-Demethylmenaquinone 8 + Glycerol 3-phosphate → 2-Demethylmenaquinol 8 + Dihydroxyacetone phosphate in the cytosol. glycerol-3-phosphate dehydrogenase (demethylmenaquinone-8) (EC 1.1.99.5), encoded by WCK_RS02065 or (WCK_RS07985 and (WP_001578690.1 or WCK_RS07980)).
- Flavin adenine dinucleotide oxidized + Glycerol 3-phosphate → Dihydroxyacetone phosphate + Flavin adenine dinucleotide reduced in the cytosol. glycerol 3 phosphate dehydrogenase FAD irreversible, encoded by (WP_001578690.1 or WCK_RS07980) or WCK_RS02065 or WCK_RS07985 or WP_001579129.1.
- Glycerophosphodiester + Water ⇌ Glycerol 3-phosphate + proton + alcohol in the cytosol. Glycerophosphodiester glycerophosphohydrolase, encoded by WP_001579137.1 or WP_001559485.1.
- CDP-1,2-ditetradecanoylglycerol + L-serine → CMP + proton + phosphatidylserine (ditetradecanoyl, n-C14:0) in the cytosol. Phosphatidylserine syntase (n-C14:0) (EC 2.7.8.8), encoded by WCK_RS06115.
- proton + phosphatidylserine (ditetradecanoyl, n-C14:0) → Carbon dioxide + phosphatidylethanolamine (ditetradecanoyl, n-C14:0) in the cytosol. Phosphatidylserine decarboxylase (n-C14:0) (EC 4.1.1.65), encoded by WCK_RS20530.
- N-Acyl-L-amino acid + Water ⇌ R total + proton + L-2-Amino acid in the cytosol. N-Acyl-L-amino-acid amidohydrolase, encoded by WP_001277791.1.
- ATP + Coenzyme A + Pimelate → AMP + Pimeloyl-CoA + Diphosphate in the cytosol. 6-carboxyhexanoate-CoA ligase (EC 6.2.1.14), no gene assigned.
- choline phosphate(1-) + CTP + proton → CDPcholine + Diphosphate in the cytosol. Choline Phosphate Cytididyltransferase (EC 2.7.7.15), encoded by WP_071593646.1.
- CTP + proton + N-Trimethyl-2-aminoethylphosphonate → CMP-N-trimethyl-2-aminoethylphosphonate + Diphosphate in the cytosol. Choline-Phosphate Cytidylyltransferase (EC 2.7.7.15), encoded by WP_071593646.1.
- 1,2-Diacyl-sn-glycerol (didodecanoyl, n-C12:0) + ATP → ADP + proton + 1,2-didodecanoyl-sn-glycerol 3-phosphate in the cytosol. diacylglycerol kinase (n-C12:0) (EC 2.7.1.107), encoded by WCK_RS21125 or WP_000002913.1.
- 1,2-Diacyl-sn-glycerol (ditetradecanoyl, n-C14:0) + ATP → ADP + proton + 1,2-ditetradecanoyl-sn-glycerol 3-phosphate in the cytosol. diacylglycerol kinase (n-C14:0) (EC 2.7.1.107), encoded by WCK_RS21125 or WP_000002913.1.
- 1,2-Diacyl-sn-glycerol (ditetradec-7-enoyl, n-C14:1) + ATP → ADP + proton + 1,2-ditetradec-7-enoyl-sn-glycerol 3-phosphate in the cytosol. diacylglycerol kinase (n-C14:1) (EC 2.7.1.107), encoded by WCK_RS21125 or WP_000002913.1.
- 1,2-Diacyl-sn-glycerol (dihexadecanoyl, n-C16:0) + ATP → ADP + proton + 1,2-dihexadecanoyl-sn-glycerol 3-phosphate in the cytosol. diacylglycerol kinase (n-C16:0) (EC 2.7.1.107), encoded by WP_000002913.1 or WCK_RS21125.
- 1,2-Diacyl-sn-glycerol (dihexadec-9-enoyl, n-C16:1) + ATP → ADP + proton + 1,2-dihexadec-9-enoyl-sn-glycerol 3-phosphate in the cytosol. diacylglycerol kinase (n-C16:1) (EC 2.7.1.107), encoded by WCK_RS21125 or WP_000002913.1.
- 1,2-Diacyl-sn-glycerol (dioctadecanoyl, n-C18:0) + ATP → ADP + proton + 1,2-dioctadecanoyl-sn-glycerol 3-phosphate in the cytosol. diacylglycerol kinase (n-C18:0) (EC 2.7.1.107), encoded by WP_000002913.1 or WCK_RS21125.
- 1,2-Diacyl-sn-glycerol (dioctadec-11-enoyl, n-C18:1) + ATP → ADP + proton + 1,2-dioctadec-11-enoyl-sn-glycerol 3-phosphate in the cytosol. diacylglycerol kinase (n-C18:1) (EC 2.7.1.107), encoded by WCK_RS21125 or WP_000002913.1.
- (2-Aminoethyl)phosphonate + CTP + proton → CMP-2-aminoethylphosphonate + Diphosphate in the cytosol. Ethanolamine-Phosphate Cytidylyltransferase (EC 2.7.7.14), encoded by WCK_RS16110.
- Glycerol 1,2-cyclic phosphate + Water ⇌ DL-Glyceryl 1-phosphate in the cytosol. Glycerol 1,2-cyclic phosphate 2-glycerophosphohydrolase, encoded by WP_001559485.1 or WP_001579137.1.
- sn-Glycero-3-phosphocholine + Water → Choline + Glycerol 3-phosphate + proton in the cytosol. Glycerophosphodiester Phosphodiesterase (Glycerophosphocholine) (EC 3.1.4.2, 3.1.4.46), encoded by WCK_RS01925 or WCK_RS07995 or (WP_001559485.1 or WP_001579137.1).
- Choline + Nicotinamide adenine dinucleotide phosphate ⇌ betaine aldehyde + proton + Nicotinamide adenine dinucleotide phosphate - reduced in the cytosol. Choline dehydrogenase (NADP), encoded by WCK_RS20025 or WCK_RS12025 or WP_001577617.1 or WCK_RS13385 or WCK_RS17820 or WCK_RS01135 or WP_001301151.1.
- cholesterol + Phosphatidylcholine → lysophosphatidylcholine + cholesterol ester in the cytosol. Phosphatidylcholine:Sterol O-Acyltransferase (EC 2.3.1.43), encoded by WP_000524942.1 or WCK_RS15500 or WP_001578016.1.
- 2-Acyl-Sn-Glycero-3-Phosphocholine ⇌ lysophosphatidylcholine in the cytosol. Lysolecithin 2,3-acylmutase, encoded by WP_000071137.1 or WCK_RS03225.
- 1,2-Dianteisoheptadecanoyl-sn-glycerol + ATP → ADP + proton + 1,2-dianteisoheptadecanoyl-sn-glycerol 3-phosphate (14-methyl-hexadecanoyl, anteiso-C17) in the cytosol. anteisoheptadecanoyl-Diacylglycerol kinase (EC 2.7.1.107), encoded by WP_000002913.1 or WCK_RS21125.
- 1,2-Dianteisopentadecanoyl-sn-glycerol + ATP → ADP + proton + 1,2-dianteisopentadecanoyl-sn-glycerol 3-phosphate (12-methyl-tetradecanoyl, anteiso-C15) in the cytosol. anteisopentadecanoyl-Diacylglycerol kinase (EC 2.7.1.107), encoded by WCK_RS21125 or WP_000002913.1.
- 1,2-Diisoheptadecanoyl-sn-glycerol + ATP → ADP + proton + 1,2-diisoheptadecanoyl-sn-glycerol 3-phosphate (15-methyl-hexadecanoyl, iso-C17) in the cytosol. isoheptadecanoyl-Diacylglycerol kinase (EC 2.7.1.107), encoded by WCK_RS21125 or WP_000002913.1.
- 1,2-Diisohexadecanoyl-sn-glycerol + ATP → ADP + proton + 1,2-diisohexadecanoyl-sn-glycerol 3-phosphate (14-methyl-pentadecanoyl, iso-C16) in the cytosol. isohexadecanoyl-Diacylglycerol kinase (EC 2.7.1.107), encoded by WCK_RS21125 or WP_000002913.1.
- 1,2-Diisopentadecanoyl-sn-glycerol + ATP → ADP + proton + 1,2-diisopentadecanoyl-sn-glycerol 3-phosphate (13-methyl-tetradecanoyl, iso-C15) in the cytosol. isopentadecanoyl-Diacylglycerol kinase (EC 2.7.1.107), encoded by WP_000002913.1 or WCK_RS21125.
- 1,2-Diisotetradecanoyl-sn-glycerol + ATP → ADP + proton + 1,2-diisotetradecanoyl-sn-glycerol 3-phosphate (12-methyl-tridecanoyl, iso-C14) in the cytosol. isotetradecanoyl-Diacylglycerol kinase (EC 2.7.1.107), encoded by WCK_RS21125 or WP_000002913.1.
- 1-Acyl-sn-glycero-3-phosphoethanolamine (n-C12:0) + Water → laurate + sn-Glycero-3-phosphoethanolamine + proton in the cytosol. Lysophospholipase L1 (2-acylglycerophosphoethanolamine, n-C12:0) (EC 3.1.1.5), encoded by WP_000487654.1 or WCK_RS22255.
- sn-Glycero-3-phosphoethanolamine + Water → Ethanolamine + Glycerol 3-phosphate + proton in the cytosol. Glycerophosphodiester phosphodiesterase (Glycerophosphoethanolamine) (EC 3.1.4.46), encoded by WCK_RS01925 or WCK_RS07995 or (WP_001559485.1 or WP_001579137.1).
- 1-Acyl-sn-glycero-3-phosphoethanolamine (n-C14:0) + Water → sn-Glycero-3-phosphoethanolamine + proton + tetradecanoate (n-C14:0) in the cytosol. Lysophospholipase L1 (2-acylglycerophosphoethanolamine, n-C14:0) (EC 3.1.1.5), encoded by WP_000487654.1 or WCK_RS22255.
- 1-Acyl-sn-glycero-3-phosphoethanolamine (n-C14:1) + Water → sn-Glycero-3-phosphoethanolamine + proton + tetradecenoate (n-C14:1) in the cytosol. Lysophospholipase L1 (2-acylglycerophosphoethanolamine, n-C14:1) (EC 3.1.1.5), encoded by WCK_RS22255 or WP_000487654.1.
- 1-Acyl-sn-glycero-3-phosphoethanolamine (n-C16:0) + Water → sn-Glycero-3-phosphoethanolamine + proton + Hexadecanoate (n-C16:0) in the cytosol. Lysophospholipase L1 (2-acylglycerophosphoethanolamine, n-C16:0) (EC 3.1.1.5), encoded by WP_000487654.1 or WCK_RS22255.
- 1-Acyl-sn-glycero-3-phosphoethanolamine (n-C16:1) + Water → sn-Glycero-3-phosphoethanolamine + proton + Hexadecenoate (n-C16:1) in the cytosol. Lysophospholipase L1 (2-acylglycerophosphoethanolamine, n-C16:1) (EC 3.1.1.5), encoded by WCK_RS22255 or WP_000487654.1.
- 1-Acyl-sn-glycero-3-phosphoethanolamine (n-C18:0) + Water → sn-Glycero-3-phosphoethanolamine + proton + octadecanoate (n-C18:0) in the cytosol. Lysophospholipase L1 (2-acylglycerophosphoethanolamine, n-C18:0) (EC 3.1.1.5), encoded by WP_000487654.1 or WCK_RS22255.
- 1-Acyl-sn-glycero-3-phosphoethanolamine (n-C18:1) + Water → sn-Glycero-3-phosphoethanolamine + proton + octadecenoate (n-C18:1) in the cytosol. Lysophospholipase L1 (2-acylglycerophosphoethanolamine, n-C18:1) (EC 3.1.1.5), encoded by WP_000487654.1 or WCK_RS22255.
- 1-Acyl-sn-glycero-3-phosphoglycerol (n-C12:0) + Water → laurate + Glycerophosphoglycerol + proton in the cytosol. Lysophospholipase L1 (2-acylglycerophosphoglycerol, n-C12:0) (EC 3.1.1.5), encoded by WP_000487654.1 or WCK_RS22255.
- Glycerophosphoglycerol + Water → Glycerol 3-phosphate + Glycerol + proton in the cytosol. Glycerophosphodiester phosphodiesterase (Glycerophosphoglycerol) (EC 3.1.4.46), encoded by WCK_RS01925 or WCK_RS07995.
- 1-Acyl-sn-glycero-3-phosphoglycerol (n-C14:0) + Water → Glycerophosphoglycerol + proton + tetradecanoate (n-C14:0) in the cytosol. Lysophospholipase L1 (2-acylglycerophosphoglycerol, n-C14:0) (EC 3.1.1.5), encoded by WCK_RS22255 or WP_000487654.1.
- 1-Acyl-sn-glycero-3-phosphoglycerol (n-C14:1) + Water → Glycerophosphoglycerol + proton + tetradecenoate (n-C14:1) in the cytosol. Lysophospholipase L1 (2-acylglycerophosphoglycerol, n-C14:1) (EC 3.1.1.5), encoded by WP_000487654.1 or WCK_RS22255.
- 1-Acyl-sn-glycero-3-phosphoglycerol (n-C16:0) + Water → Glycerophosphoglycerol + proton + Hexadecanoate (n-C16:0) in the cytosol. Lysophospholipase L1 (2-acylglycerophosphoglycerol, n-C16:0) (EC 3.1.1.5), encoded by WCK_RS22255 or WP_000487654.1.
- 1-Acyl-sn-glycero-3-phosphoglycerol (n-C16:1) + Water → Glycerophosphoglycerol + proton + Hexadecenoate (n-C16:1) in the cytosol. Lysophospholipase L1 (2-acylglycerophosphoglycerol, n-C16:1) (EC 3.1.1.5), encoded by WCK_RS22255 or WP_000487654.1.
- 1-Acyl-sn-glycero-3-phosphoglycerol (n-C18:0) + Water → Glycerophosphoglycerol + proton + octadecanoate (n-C18:0) in the cytosol. Lysophospholipase L1 (2-acylglycerophosphoglycerol, n-C18:0) (EC 3.1.1.5), encoded by WP_000487654.1 or WCK_RS22255.
- 1-Acyl-sn-glycero-3-phosphoglycerol (n-C18:1) + Water → Glycerophosphoglycerol + proton + octadecenoate (n-C18:1) in the cytosol. Lysophospholipase L1 (2-acylglycerophosphoglycerol, n-C18:1) (EC 3.1.1.5), encoded by WP_000487654.1 or WCK_RS22255.
- 2-dodecanoyl-sn-glycerol 3-phosphate + Water → laurate + Glycerol 3-phosphate + 2 proton in the cytosol. Lysophospholipase L2 (2-acylglycerophosphotidate, n-C12:0) (EC 3.1.1.5), encoded by WP_000487654.1 or WCK_RS22255.
- 2-tetradecanoyl-sn-glycerol 3-phosphate + Water → Glycerol 3-phosphate + 2 proton + tetradecanoate (n-C14:0) in the cytosol. Lysophospholipase L2 (2-acylglycerophosphotidate, n-C14:0) (EC 3.1.1.5), encoded by WP_000487654.1 or WCK_RS22255.
- 2-tetradec-7-enoyl-sn-glycerol 3-phosphate + Water → Glycerol 3-phosphate + 2 proton + tetradecenoate (n-C14:1) in the cytosol. Lysophospholipase L2 (2-acylglycerophosphotidate, n-C14:1) (EC 3.1.1.5), encoded by WP_000487654.1 or WCK_RS22255.
- 2-hexadecanoyl-sn-glycerol 3-phosphate + Water → Glycerol 3-phosphate + 2 proton + Hexadecanoate (n-C16:0) in the cytosol. Lysophospholipase L2 (2-acylglycerophosphotidate, n-C16:0) (EC 3.1.1.5), encoded by WCK_RS22255 or WP_000487654.1.
- 2-hexadec-9-enoyl-sn-glycerol 3-phosphate + Water → Glycerol 3-phosphate + 2 proton + Hexadecenoate (n-C16:1) in the cytosol. Lysophospholipase L2 (2-acylglycerophosphotidate, n-C16:1) (EC 3.1.1.5), encoded by WP_000487654.1 or WCK_RS22255.
- 2-octadecanoyl-sn-glycerol 3-phosphate + Water → Glycerol 3-phosphate + 2 proton + octadecanoate (n-C18:0) in the cytosol. Lysophospholipase L2 (2-acylglycerophosphotidate, n-C18:0) (EC 3.1.1.5), encoded by WP_000487654.1 or WCK_RS22255.
- 2-octadec-11-enoyl-sn-glycerol 3-phosphate + Water → Glycerol 3-phosphate + 2 proton + octadecenoate (n-C18:1) in the cytosol. Lysophospholipase L2 (2-acylglycerophosphotidate, n-C18:1) (EC 3.1.1.5), encoded by WCK_RS22255 or WP_000487654.1.
- 2-Acyl-sn-glycero-3-phosphoethanolamine (n-C12:0) + Water → laurate + sn-Glycero-3-phosphoethanolamine + proton in the cytosol. Lysophospholipase L2 (2-acylglycerophosphoethanolamine, n-C12:0) (EC 3.1.1.5), encoded by WP_000487654.1 or WCK_RS22255.
- 2-Acyl-sn-glycero-3-phosphoethanolamine (n-C14:0) + Water → sn-Glycero-3-phosphoethanolamine + proton + tetradecanoate (n-C14:0) in the cytosol. Lysophospholipase L2 (2-acylglycerophosphoethanolamine, n-C14:0) (EC 3.1.1.5), encoded by WCK_RS22255 or WP_000487654.1.
- 2-Acyl-sn-glycero-3-phosphoethanolamine (n-C14:1) + Water → sn-Glycero-3-phosphoethanolamine + proton + tetradecenoate (n-C14:1) in the cytosol. Lysophospholipase L2 (2-acylglycerophosphoethanolamine, n-C14:1) (EC 3.1.1.5), encoded by WCK_RS22255 or WP_000487654.1.
- 2-Acyl-sn-glycero-3-phosphoethanolamine (n-C16:0) + Water → sn-Glycero-3-phosphoethanolamine + proton + Hexadecanoate (n-C16:0) in the cytosol. Lysophospholipase L2 (2-acylglycerophosphoethanolamine, n-C16:0) (EC 3.1.1.5), encoded by WP_000487654.1 or WCK_RS22255.
- 2-Acyl-sn-glycero-3-phosphoethanolamine (n-C16:1) + Water → sn-Glycero-3-phosphoethanolamine + proton + Hexadecenoate (n-C16:1) in the cytosol. Lysophospholipase L2 (2-acylglycerophosphoethanolamine, n-C16:1) (EC 3.1.1.5), encoded by WCK_RS22255 or WP_000487654.1.
- 2-Acyl-sn-glycero-3-phosphoethanolamine (n-C18:0) + Water → sn-Glycero-3-phosphoethanolamine + proton + octadecanoate (n-C18:0) in the cytosol. Lysophospholipase L2 (2-acylglycerophosphoethanolamine, n-C18:0) (EC 3.1.1.5), encoded by WCK_RS22255 or WP_000487654.1.
- 2-Acyl-sn-glycero-3-phosphoethanolamine (n-C18:1) + Water → sn-Glycero-3-phosphoethanolamine + proton + octadecenoate (n-C18:1) in the cytosol. Lysophospholipase L2 (2-acylglycerophosphoethanolamine, n-C18:1) (EC 3.1.1.5), encoded by WCK_RS22255 or WP_000487654.1.
- 2-Acyl-sn-glycero-3-phosphoglycerol (n-C12:0) + Water → laurate + Glycerophosphoglycerol + proton in the cytosol. Lysophospholipase L2 (2-acylglycerophosphoglycerol, n-C12:0) (EC 3.1.1.5), encoded by WP_000487654.1 or WCK_RS22255.
- 2-Acyl-sn-glycero-3-phosphoglycerol (n-C14:0) + Water → Glycerophosphoglycerol + proton + tetradecanoate (n-C14:0) in the cytosol. Lysophospholipase L2 (2-acylglycerophosphoglycerol, n-C14:0) (EC 3.1.1.5), encoded by WCK_RS22255 or WP_000487654.1.
- 2-Acyl-sn-glycero-3-phosphoglycerol (n-C14:1) + Water → Glycerophosphoglycerol + proton + tetradecenoate (n-C14:1) in the cytosol. Lysophospholipase L2 (2-acylglycerophosphoglycerol, n-C14:1) (EC 3.1.1.5), encoded by WCK_RS22255 or WP_000487654.1.
- 2-Acyl-sn-glycero-3-phosphoglycerol (n-C16:0) + Water → Glycerophosphoglycerol + proton + Hexadecanoate (n-C16:0) in the cytosol. Lysophospholipase L2 (2-acylglycerophosphoglycerol, n-C16:0) (EC 3.1.1.5), encoded by WCK_RS22255 or WP_000487654.1.
- 2-Acyl-sn-glycero-3-phosphoglycerol (n-C16:1) + Water → Glycerophosphoglycerol + proton + Hexadecenoate (n-C16:1) in the cytosol. Lysophospholipase L2 (2-acylglycerophosphoglycerol, n-C16:1) (EC 3.1.1.5), encoded by WCK_RS22255 or WP_000487654.1.
- 2-Acyl-sn-glycero-3-phosphoglycerol (n-C18:0) + Water → Glycerophosphoglycerol + proton + octadecanoate (n-C18:0) in the cytosol. Lysophospholipase L2 (2-acylglycerophosphoglycerol, n-C18:0) (EC 3.1.1.5), encoded by WP_000487654.1 or WCK_RS22255.
- 2-Acyl-sn-glycero-3-phosphoglycerol (n-C18:1) + Water → Glycerophosphoglycerol + proton + octadecenoate (n-C18:1) in the cytosol. Lysophospholipase L2 (2-acylglycerophosphoglycerol, n-C18:1) (EC 3.1.1.5), encoded by WP_000487654.1 or WCK_RS22255.
- Water + Serine phosphoethanolamine ⇌ O-phosphonatoethanaminium(1-) + proton + L-serine in the cytosol. Serine-phosphoethanolamine ethanolaminephosphohydrolase, encoded by WCK_RS03905.
- CTP + O-phosphonatoethanaminium(1-) + proton → CDP-ethanolamine(1-) + Diphosphate in the cytosol. Phosphoethanolamine Cytidyltransferase (EC 2.7.7.14), encoded by WCK_RS16110.
- 1-alkyl 2-acylglycerol + CDP-ethanolamine(1-) + proton → 1-alkyl 2-acylglycerol 3-phosphoethanolamine + CMP + Water in the cytosol. Alkyl Acylglycerol Phosphoethanolamine Transferase, encoded by WP_001520481.1 or WCK_RS19000.
- S-Adenosyl-L-methionine + O-phosphonatoethanaminium(1-) ⇌ N-methylethanolaminium phosphate(1-) + S-Adenosyl-L-homocysteine + proton in the cytosol. S-Adenosyl-L-Methionine:Ethanolamine-Phosphate N-Methyltransferase (EC 2.1.1.103), encoded by WP_000139097.1.
- N-methylethanolaminium phosphate(1-) + CTP + proton ⇌ CDP-N-methylethanolamine + Diphosphate in the cytosol. CTP:N-methylethanolamine-phosphate cytidylyltransferase, encoded by WP_000246131.1 or WCK_RS05505.

Subsystem: Glycerophospholipid metabolism